AGORA2 Salmonella enterica subsp enterica serovar Pomona str ATCC 10729: Transport, periplasmatic (part 3 of 6)
Organism: Salmonella enterica subsp enterica serovar Pomona str ATCC 10729
1078 reactions.

reaction | equation | compartment | EC | gene rule | PMID
cerivastatin-M1 diffusion extracellular to periplasm | cerivastatin-M1 [extracellular space] <=> cerivastatin-M1 [periplasm] | several | - | - | -
beta-glucuronidase reaction product export cerivastatin-M23, periplasmatic | cerivastatin-M23 [cytosol] => cerivastatin-M23 [periplasm] | several | - | - | -
cerivastatin-M23 diffusion extracellular to periplasm | cerivastatin-M23 [extracellular space] <=> cerivastatin-M23 [periplasm] | several | - | - | -
cytosine diffusion extracellular to periplasm | cytosine [extracellular space] <=> cytosine [periplasm] | several | - | - | -
cytosine transport in via proton symport, periplasmatic | cytosine [periplasm] + H+ [periplasm] => cytosine [cytosol] + H+ [cytosol] | several | - | - | -
crotonobetaine diffusion extracellular to periplasm | crotonobetaine [extracellular space] <=> crotonobetaine [periplasm] | several | - | - | -
Crotonobetaine transport, periplasmatic | crotonobetaine [cytosol] => crotonobetaine [periplasm] | several | - | - | -
Cu2+ diffusion extracellular to periplasm | Cu2+ [extracellular space] <=> Cu2+ [periplasm] | several | - | - | -
Copper transport via ABC system, periplasmatic | ATP [cytosol] + Cu2+ [periplasm] + H2O [cytosol] => ADP [cytosol] + Cu2+ [cytosol] + H+ [cytosol] + phosphate [cytosol] | several | - | - | -
Copper export via ATPase, periplasmatic | ATP [cytosol] + Cu2+ [cytosol] + H2O [cytosol] => ADP [cytosol] + Cu2+ [periplasm] + H+ [cytosol] + phosphate [cytosol] | several | - | - | -
cerivastatin-M1-glucuronide diffusion extracellular to periplasm | cerivastatin-M1-glucuronide [extracellular space] <=> cerivastatin-M1-glucuronide [periplasm] | several | - | - | -
Glucuronate transport in via proton symport cerivastatin-M1-glucuronide, periplasmatic | cerivastatin-M1-glucuronide [periplasm] + H+ [periplasm] => cerivastatin-M1-glucuronide [cytosol] + H+ [cytosol] | several | - | - | -
cerivastatin-M23-glucuronide diffusion extracellular to periplasm | cerivastatin-M23-glucuronide [extracellular space] <=> cerivastatin-M23-glucuronide [periplasm] | several | - | - | -
Glucuronate transport in via proton symport cerivastatin-M23-glucuronide, periplasmatic | cerivastatin-M23-glucuronide [periplasm] + H+ [periplasm] => cerivastatin-M23-glucuronide [cytosol] + H+ [cytosol] | several | - | - | -
L-cysteine diffusion extracellular to periplasm | L-cysteine [extracellular space] <=> L-cysteine [periplasm] | several | - | - | -
L-cysteine reversible transport via proton symport, periplasmatic | L-cysteine [periplasm] + H+ [periplasm] <=> L-cysteine [cytosol] + H+ [cytosol] | several | - | - | -
Cytidine diffusion extracellular to periplasm | Cytidine [extracellular space] <=> Cytidine [periplasm] | several | - | - | -
Cytidine Transport in via Proton Symport, Reversible, periplasmatic | Cytidine [periplasm] + H+ [periplasm] <=> Cytidine [cytosol] + H+ [cytosol] | several | - | - | -
Clonazepam diffusion extracellular to periplasm | Clonazepam [extracellular space] <=> Clonazepam [periplasm] | several | - | - | -
Deaminated Amiodarone Glucuronide (M14) diffusion extracellular to periplasm | Deaminated Amiodarone Glucuronide (M14) [extracellular space] <=> Deaminated Amiodarone Glucuronide (M14) [periplasm] | several | - | - | -
Glucuronate transport in via proton symport Deaminated Amiodarone Glucuronide (M14), periplasmatic | Deaminated Amiodarone Glucuronide (M14) [periplasm] + H+ [periplasm] => Deaminated Amiodarone Glucuronide (M14) [cytosol] + H+ [cytosol] | several | - | - | -
beta-glucuronidase reaction product export Deaminated Amiodarone (M5), periplasmatic | Deaminated Amiodarone (M5) [cytosol] => Deaminated Amiodarone (M5) [periplasm] | several | - | - | -
Deaminated Amiodarone (M5) diffusion extracellular to periplasm | Deaminated Amiodarone (M5) [extracellular space] <=> Deaminated Amiodarone (M5) [periplasm] | several | - | - | -
2-deoxyadenosine diffusion extracellular to periplasm | 2-deoxyadenosine [extracellular space] <=> 2-deoxyadenosine [periplasm] | several | - | - | -
deoxyadenosine transport in via proton symport reversible, periplasmatic | 2-deoxyadenosine [periplasm] + H+ [periplasm] <=> 2-deoxyadenosine [cytosol] + H+ [cytosol] | several | - | - | -
Diclofenac Acyl Glucuronide diffusion extracellular to periplasm | Diclofenac Acyl Glucuronide [extracellular space] <=> Diclofenac Acyl Glucuronide [periplasm] | several | - | - | -
Glucuronate transport in via proton symport Diclofenac Acyl Glucuronide, periplasmatic | Diclofenac Acyl Glucuronide [periplasm] + H+ [periplasm] => Diclofenac Acyl Glucuronide [cytosol] + H+ [cytosol] | several | - | - | -
beta-glucuronidase reaction product export Diclofenac, periplasmatic | Diclofenac [cytosol] => Diclofenac [periplasm] | several | - | - | -
Diclofenac diffusion extracellular to periplasm | Diclofenac [extracellular space] <=> Diclofenac [periplasm] | several | - | - | -
deoxycholic acid diffusion extracellular to periplasm | deoxycholic acid [extracellular space] <=> deoxycholic acid [periplasm] | several | - | - | -
Deoxycytidine diffusion extracellular to periplasm | Deoxycytidine [extracellular space] <=> Deoxycytidine [periplasm] | several | - | - | -
deoxycytidine transport in via proton symport reversible, periplasmatic | Deoxycytidine [periplasm] + H+ [periplasm] <=> Deoxycytidine [cytosol] + H+ [cytosol] | several | - | - | -
Di-N-Desethylamiodarone Glucuronide Conjugate (DDEA_Glc)  diffusion extracellular to periplasm | Di-N-Desethylamiodarone Glucuronide Conjugate (DDEA_Glc) [extracellular space] <=> Di-N-Desethylamiodarone Glucuronide Conjugate (DDEA_Glc) [periplasm] | several | - | - | -
Glucuronate transport in via proton symport Di-N-Desethylamiodarone Glucuronide Conjugate (DDEA_Glc), periplasmatic | Di-N-Desethylamiodarone Glucuronide Conjugate (DDEA_Glc) [periplasm] + H+ [periplasm] => Di-N-Desethylamiodarone Glucuronide Conjugate (DDEA_Glc) [cytosol] + H+ [cytosol] | several | - | - | -
beta-glucuronidase reaction product export Di-N-Desethylamiodarone (DDEA), periplasmatic | Di-N-Desethylamiodarone (DDEA) [cytosol] => Di-N-Desethylamiodarone (DDEA) [periplasm] | several | - | - | -
Di-N-Desethylamiodarone (DDEA)  diffusion extracellular to periplasm | Di-N-Desethylamiodarone (DDEA) [extracellular space] <=> Di-N-Desethylamiodarone (DDEA) [periplasm] | several | - | - | -
Desmethylastemozole Glucuronide diffusion extracellular to periplasm | Desmethylastemozole Glucuronide [extracellular space] <=> Desmethylastemozole Glucuronide [periplasm] | several | - | - | -
Glucuronate transport in via proton symport Desmethylastemozole Glucuronide, periplasmatic | Desmethylastemozole Glucuronide [periplasm] + H+ [periplasm] => Desmethylastemozole Glucuronide [cytosol] + H+ [cytosol] | several | - | - | -
beta-glucuronidase reaction product export Desmethylastemizole, periplasmatic | Desmethylastemizole [cytosol] => Desmethylastemizole [periplasm] | several | - | - | -
Desmethylastemizole diffusion extracellular to periplasm | Desmethylastemizole [extracellular space] <=> Desmethylastemizole [periplasm] | several | - | - | -
Gemcitabine diffusion extracellular to periplasm | Gemcitabine [extracellular space] <=> Gemcitabine [periplasm] | several | - | - | -
Cytidine Deaminase (Gemcitabine), periplasmatic | Gemcitabine + H2O + H+ => 2,2-Difluorodeoxyuridine + Ammonium | periplasm | - | - | -
2,2-Difluorodeoxyuridine diffusion extracellular to periplasm | 2,2-Difluorodeoxyuridine [extracellular space] <=> 2,2-Difluorodeoxyuridine [periplasm] | several | - | - | -
glycochenodeoxycholate diffusion extracellular to periplasm | glycochenodeoxycholate [extracellular space] <=> glycochenodeoxycholate [periplasm] | several | - | - | -
Deoxyguanosine diffusion extracellular to periplasm | Deoxyguanosine [extracellular space] <=> Deoxyguanosine [periplasm] | several | - | - | -
deoxyguanosine transport in via proton symport, periplasmatic | Deoxyguanosine [periplasm] + H+ [periplasm] => Deoxyguanosine [cytosol] + H+ [cytosol] | several | - | - | -
Digoxin 16-Glucuronide diffusion extracellular to periplasm | Digoxin 16-Glucuronide [extracellular space] <=> Digoxin 16-Glucuronide [periplasm] | several | - | - | -
Glucuronate transport in via proton symport Digoxin 16-Glucuronide, periplasmatic | Digoxin 16-Glucuronide [periplasm] + H+ [periplasm] => Digoxin 16-Glucuronide [cytosol] + H+ [cytosol] | several | - | - | -
beta-glucuronidase reaction product export Digoxin, periplasmatic | Digoxin [cytosol] => Digoxin [periplasm] | several | - | - | -
Digoxin diffusion extracellular to periplasm | Digoxin [extracellular space] <=> Digoxin [periplasm] | several | - | - | -
Deoxyinosine diffusion extracellular to periplasm | Deoxyinosine [extracellular space] <=> Deoxyinosine [periplasm] | several | - | - | -
deoxyinosine transport in via proton symport, periplasmatic | Deoxyinosine [periplasm] + H+ [periplasm] => Deoxyinosine [cytosol] + H+ [cytosol] | several | - | - | -
Deleobuvir Glucuronide diffusion extracellular to periplasm | Deleobuvir Glucuronide [extracellular space] <=> Deleobuvir Glucuronide [periplasm] | several | - | - | -
Glucuronate transport in via proton symport Deleobuvir Glucuronide, periplasmatic | Deleobuvir Glucuronide [periplasm] + H+ [periplasm] => Deleobuvir Glucuronide [cytosol] + H+ [cytosol] | several | - | - | -
beta-glucuronidase reaction product export Deleobuvir, periplasmatic | Deleobuvir [cytosol] => Deleobuvir [periplasm] | several | - | - | -
Deleobuvir diffusion extracellular to periplasm | Deleobuvir [extracellular space] <=> Deleobuvir [periplasm] | several | - | - | -
Dimethyl sulfoxide diffusion extracellular to periplasm | Dimethyl sulfoxide [extracellular space] <=> Dimethyl sulfoxide [periplasm] | several | - | - | -
Dimethyl sulfide diffusion extracellular to periplasm | Dimethyl sulfide [extracellular space] <=> Dimethyl sulfide [periplasm] | several | - | - | -
beta-glucuronidase reaction product export 5-O-Desmethyl Donepezil, periplasmatic | 5-O-Desmethyl Donepezil [cytosol] => 5-O-Desmethyl Donepezil [periplasm] | several | - | - | -
5-O-Desmethyl Donepezil diffusion extracellular to periplasm | 5-O-Desmethyl Donepezil [extracellular space] <=> 5-O-Desmethyl Donepezil [periplasm] | several | - | - | -
beta-glucuronidase reaction product export 6-O-Desmethyldonepezil, periplasmatic | 6-O-Desmethyldonepezil [cytosol] => 6-O-Desmethyldonepezil [periplasm] | several | - | - | -
6-O-Desmethyldonepezil diffusion extracellular to periplasm | 6-O-Desmethyldonepezil [extracellular space] <=> 6-O-Desmethyldonepezil [periplasm] | several | - | - | -
Donepezil Metabolite M11 diffusion extracellular to periplasm | Donepezil Metabolite M11 [extracellular space] <=> Donepezil Metabolite M11 [periplasm] | several | - | - | -
Glucuronate transport in via proton symport Donepezil Metabolite M11, periplasmatic | Donepezil Metabolite M11 [periplasm] + H+ [periplasm] => Donepezil Metabolite M11 [cytosol] + H+ [cytosol] | several | - | - | -
Donepezil Metabolite M12 diffusion extracellular to periplasm | Donepezil Metabolite M12 [extracellular space] <=> Donepezil Metabolite M12 [periplasm] | several | - | - | -
Glucuronate transport in via proton symport Donepezil Metabolite M12, periplasmatic | Donepezil Metabolite M12 [periplasm] + H+ [periplasm] => Donepezil Metabolite M12 [cytosol] + H+ [cytosol] | several | - | - | -
Donepezil Metabolite M13 diffusion extracellular to periplasm | Donepezil Metabolite M13 [extracellular space] <=> Donepezil Metabolite M13 [periplasm] | several | - | - | -
Glucuronate transport in via proton symport Donepezil Metabolite M13, periplasmatic | Donepezil Metabolite M13 [periplasm] + H+ [periplasm] => Donepezil Metabolite M13 [cytosol] + H+ [cytosol] | several | - | - | -
Donepezil Metabolite M14 diffusion extracellular to periplasm | Donepezil Metabolite M14 [extracellular space] <=> Donepezil Metabolite M14 [periplasm] | several | - | - | -
Glucuronate transport in via proton symport Donepezil Metabolite M14, periplasmatic | Donepezil Metabolite M14 [periplasm] + H+ [periplasm] => Donepezil Metabolite M14 [cytosol] + H+ [cytosol] | several | - | - | -
beta-glucuronidase reaction product export Donepezil Metabolite M9, periplasmatic | Donepezil Metabolite M9 [cytosol] => Donepezil Metabolite M9 [periplasm] | several | - | - | -
Donepezil Metabolite M9 diffusion extracellular to periplasm | Donepezil Metabolite M9 [extracellular space] <=> Donepezil Metabolite M9 [periplasm] | several | - | - | -
Etravarine Dihydroxylated Glucuronide diffusion extracellular to periplasm | Etravarine Dihydroxylated Glucuronide [extracellular space] <=> Etravarine Dihydroxylated Glucuronide [periplasm] | several | - | - | -
Glucuronate transport in via proton symport Etravarine Dihydroxylated Glucuronide, periplasmatic | Etravarine Dihydroxylated Glucuronide [periplasm] + H+ [periplasm] => Etravarine Dihydroxylated Glucuronide [cytosol] + H+ [cytosol] | several | - | - | -
beta-glucuronidase reaction product export Etravarine Dihydroxylated (M4  M5  M6), periplasmatic | Etravarine Dihydroxylated (M4, M5, M6) [cytosol] => Etravarine Dihydroxylated (M4, M5, M6) [periplasm] | several | - | - | -
Etravarine Dihydroxylated (M4, M5, M6) diffusion extracellular to periplasm | Etravarine Dihydroxylated (M4, M5, M6) [extracellular space] <=> Etravarine Dihydroxylated (M4, M5, M6) [periplasm] | several | - | - | -
Dihydroxyvoriconazole Glucuronide diffusion extracellular to periplasm | Dihydroxyvoriconazole Glucuronide [extracellular space] <=> Dihydroxyvoriconazole Glucuronide [periplasm] | several | - | - | -
Glucuronate transport in via proton symport Dihydroxyvoriconazole Glucuronide, periplasmatic | Dihydroxyvoriconazole Glucuronide [periplasm] + H+ [periplasm] => Dihydroxyvoriconazole Glucuronide [cytosol] + H+ [cytosol] | several | - | - | -
beta-glucuronidase reaction product export Dihydroxyvoriconazole, periplasmatic | Dihydroxyvoriconazole [cytosol] => Dihydroxyvoriconazole [periplasm] | several | - | - | -
Dihydroxyvoriconazole diffusion extracellular to periplasm | Dihydroxyvoriconazole [extracellular space] <=> Dihydroxyvoriconazole [periplasm] | several | - | - | -
2-deoxy-D-ribose diffusion extracellular to periplasm | 2-deoxy-D-ribose [extracellular space] <=> 2-deoxy-D-ribose [periplasm] | several | - | - | -
Deoxyribose transport via ABC system, periplasmatic | ATP [cytosol] + 2-deoxy-D-ribose [periplasm] + H2O [cytosol] => ADP [cytosol] + 2-deoxy-D-ribose [cytosol] + H+ [cytosol] + phosphate [cytosol] | several | - | - | -
Deoxyuridine diffusion extracellular to periplasm | Deoxyuridine [extracellular space] <=> Deoxyuridine [periplasm] | several | - | - | -
deoxyuridine transport in via proton symport, periplasmatic | Deoxyuridine [periplasm] + H+ [periplasm] => Deoxyuridine [cytosol] + H+ [cytosol] | several | - | - | -
Dextrorphan O-Glucuronide diffusion extracellular to periplasm | Dextrorphan O-Glucuronide [extracellular space] <=> Dextrorphan O-Glucuronide [periplasm] | several | - | - | -
Glucuronate transport in via proton symport Dextrorphan O-Glucuronide, periplasmatic | Dextrorphan O-Glucuronide [periplasm] + H+ [periplasm] => Dextrorphan O-Glucuronide [cytosol] + H+ [cytosol] | several | - | - | -
beta-glucuronidase reaction product export Dextrorphan, periplasmatic | Dextrorphan [cytosol] => Dextrorphan [periplasm] | several | - | - | -
Dextrorphan diffusion extracellular to periplasm | Dextrorphan [extracellular space] <=> Dextrorphan [periplasm] | several | - | - | -
Efavirenz Glucuronide diffusion extracellular to periplasm | Efavirenz Glucuronide [extracellular space] <=> Efavirenz Glucuronide [periplasm] | several | - | - | -
Glucuronate transport in via proton symport Efavirenz Glucuronide, periplasmatic | Efavirenz Glucuronide [periplasm] + H+ [periplasm] => Efavirenz Glucuronide [cytosol] + H+ [cytosol] | several | - | - | -
beta-glucuronidase reaction product export Efavirenz, periplasmatic | Efavirenz [cytosol] => Efavirenz [periplasm] | several | - | - | -
Efavirenz diffusion extracellular to periplasm | Efavirenz [extracellular space] <=> Efavirenz [periplasm] | several | - | - | -
Eltrombopag Glucuronide (M2) diffusion extracellular to periplasm | Eltrombopag Glucuronide (M2) [extracellular space] <=> Eltrombopag Glucuronide (M2) [periplasm] | several | - | - | -
Glucuronate transport in via proton symport Eltrombopag Glucuronide (M2), periplasmatic | Eltrombopag Glucuronide (M2) [periplasm] + H+ [periplasm] => Eltrombopag Glucuronide (M2) [cytosol] + H+ [cytosol] | several | - | - | -
Eltrombopag M3 (Glucuronide Conjugate) diffusion extracellular to periplasm | Eltrombopag M3 (Glucuronide Conjugate) [extracellular space] <=> Eltrombopag M3 (Glucuronide Conjugate) [periplasm] | several | - | - | -
Glucuronate transport in via proton symport Eltrombopag M3 (Glucuronide Conjugate), periplasmatic | Eltrombopag M3 (Glucuronide Conjugate) [periplasm] + H+ [periplasm] => Eltrombopag M3 (Glucuronide Conjugate) [cytosol] + H+ [cytosol] | several | - | - | -
Eltrombopag M4 (Glucuronide Conjugate) diffusion extracellular to periplasm | Eltrombopag M4 (Glucuronide Conjugate) [extracellular space] <=> Eltrombopag M4 (Glucuronide Conjugate) [periplasm] | several | - | - | -
Glucuronate transport in via proton symport Eltrombopag M4 (Glucuronide Conjugate), periplasmatic | Eltrombopag M4 (Glucuronide Conjugate) [periplasm] + H+ [periplasm] => Eltrombopag M4 (Glucuronide Conjugate) [cytosol] + H+ [cytosol] | several | - | - | -
beta-glucuronidase reaction product export Eltrombopag, periplasmatic | Eltrombopag [cytosol] => Eltrombopag [periplasm] | several | - | - | -
Eltrombopag diffusion extracellular to periplasm | Eltrombopag [extracellular space] <=> Eltrombopag [periplasm] | several | - | - | -
17beta-estradiol 3-glucosiduronic acid diffusion extracellular to periplasm | 17beta-estradiol 3-glucosiduronic acid [extracellular space] <=> 17beta-estradiol 3-glucosiduronic acid [periplasm] | several | - | - | -
Glucuronate transport in via proton symport estradiol-17-glucuronide, periplasmatic | 17beta-estradiol 3-glucosiduronic acid [periplasm] + H+ [periplasm] => 17beta-estradiol 3-glucosiduronic acid [cytosol] + H+ [cytosol] | several | - | - | -
beta-glucuronidase reaction product export estradiol, periplasmatic | Estradiol c [cytosol] => Estradiol c [periplasm] | several | - | - | -
estradiol diffusion extracellular to periplasm | Estradiol c [extracellular space] <=> Estradiol c [periplasm] | several | - | - | -
16-Glucuronide-estriol diffusion extracellular to periplasm | 16-Glucuronide-estriol [extracellular space] <=> 16-Glucuronide-estriol [periplasm] | several | - | - | -
Glucuronate transport in via proton symport estriol-16-glucuronide, periplasmatic | 16-Glucuronide-estriol [periplasm] + H+ [periplasm] => 16-Glucuronide-estriol [cytosol] + H+ [cytosol] | several | - | - | -
beta-glucuronidase reaction product export estriol, periplasmatic | Estriol c [cytosol] => Estriol c [periplasm] | several | - | - | -
estriol diffusion extracellular to periplasm | Estriol c [extracellular space] <=> Estriol c [periplasm] | several | - | - | -
estrone 3-glucosiduronic acid diffusion extracellular to periplasm | estrone 3-glucosiduronic acid [extracellular space] <=> estrone 3-glucosiduronic acid [periplasm] | several | - | - | -
Glucuronate transport in via proton symport Estrone-3-glucuronide, periplasmatic | estrone 3-glucosiduronic acid [periplasm] + H+ [periplasm] => estrone 3-glucosiduronic acid [cytosol] + H+ [cytosol] | several | - | - | -
estrone diffusion extracellular to periplasm | Estrone cytosol [extracellular space] <=> Estrone cytosol [periplasm] | several | - | - | -
beta-glucuronidase reaction product export estrone, periplasmatic | Estrone cytosol [cytosol] => Estrone cytosol [periplasm] | several | - | - | -
etha[c] diffusion extracellular to periplasm | Ethanolamine [extracellular space] <=> Ethanolamine [periplasm] | several | - | - | -
Ethanolamine transport in via proton symport, periplasmatic | Ethanolamine [periplasm] + H+ [periplasm] => Ethanolamine [cytosol] + H+ [cytosol] | several | - | - | -
ethanol diffusion extracellular to periplasm | Ethanol [extracellular space] <=> Ethanol [periplasm] | several | - | - | -
ethanol reversible transport via proton symport, periplasmatic | Ethanol [periplasm] + H+ [periplasm] <=> Ethanol [cytosol] + H+ [cytosol] | several | - | - | -
Ezetimibe Glucuronide diffusion extracellular to periplasm | Ezetimibe Glucuronide [extracellular space] <=> Ezetimibe Glucuronide [periplasm] | several | - | - | -
Glucuronate transport in via proton symport Ezetimibe Glucuronide, periplasmatic | Ezetimibe Glucuronide [periplasm] + H+ [periplasm] => Ezetimibe Glucuronide [cytosol] + H+ [cytosol] | several | - | - | -
beta-glucuronidase reaction product export Ezetimibe, periplasmatic | Ezetimibe [cytosol] => Ezetimibe [periplasm] | several | - | - | -
Ezetimibe diffusion extracellular to periplasm | Ezetimibe [extracellular space] <=> Ezetimibe [periplasm] | several | - | - | -
5-Fluorocytosine diffusion extracellular to periplasm | 5-Fluorocytosine [extracellular space] <=> 5-Fluorocytosine [periplasm] | several | - | - | -
5-fluorocytosine transport via Faciliated Diffusion, periplasmatic | 5-Fluorocytosine [periplasm] <=> 5-Fluorocytosine [cytosol] | several | - | - | -
Fe2+ diffusion extracellular to periplasm | Fe2+ [extracellular space] <=> Fe2+ [periplasm] | several | - | - | -
iron (II) transport via ABC system, periplasmatic | ATP [cytosol] + Fe2+ [periplasm] + H2O [cytosol] => ADP [cytosol] + Fe2+ [cytosol] + H+ [cytosol] + phosphate [cytosol] | several | - | - | -
Fe3+ diffusion extracellular to periplasm | Fe3+ [extracellular space] <=> Fe3+ [periplasm] | several | - | - | -
iron (III) transport via ABC system, periplasmatic | ATP [cytosol] + Fe3+ [periplasm] + H2O [cytosol] => ADP [cytosol] + Fe3+ [cytosol] + H+ [cytosol] + phosphate [cytosol] | several | 3.6.3.30 | - | -
Ferrichrome diffusion extracellular to periplasm | Ferrichrome [extracellular space] <=> Ferrichrome [periplasm] | several | - | - | -
Ferrichrome transport via ABC module, periplasmatic | ATP [cytosol] + Ferrichrome [periplasm] + H2O [cytosol] => ADP [cytosol] + Ferrichrome [cytosol] + H+ [cytosol] + phosphate [cytosol] | several | 3.6.3.34 | - | -
Formate diffusion extracellular to periplasm | Formate [extracellular space] <=> Formate [periplasm] | several | - | - | -
formate transport in via proton symport, periplasmatic | Formate [periplasm] + H+ [periplasm] <=> Formate [cytosol] + H+ [cytosol] | several | - | - | -
D-Fructose diffusion extracellular to periplasm | D-Fructose [extracellular space] <=> D-Fructose [periplasm] | several | - | - | -
D-fructose transport via PEP:Pyr PTS, periplasmatic | D-Fructose [periplasm] + Phosphoenolpyruvate [cytosol] => D-Fructose 1-phosphate [cytosol] + Pyruvate [cytosol] | several | - | - | -
L-Fucose 1-phosphate diffusion extracellular to periplasm | L-Fucose 1-phosphate [extracellular space] <=> L-Fucose 1-phosphate [periplasm] | several | - | - | -
Fucose 1-phosphate transport via phosphate antiport, periplasmatic | L-Fucose 1-phosphate [periplasm] + 2 phosphate [cytosol] <=> L-Fucose 1-phosphate [cytosol] + 2 phosphate [periplasm] | several | - | - | -
L-fucose diffusion extracellular to periplasm | L-fucose [extracellular space] <=> L-fucose [periplasm] | several | - | - | -
L-fucose transport via proton symport (2 per proton), periplasmatic | 2 L-fucose [periplasm] + H+ [periplasm] <=> 2 L-fucose [cytosol] + H+ [cytosol] | several | - | - | -
Fumarate diffusion extracellular to periplasm | Fumarate [extracellular space] <=> Fumarate [periplasm] | several | - | - | -
Fumarate transport via proton symport (2 H), periplasmatic | Fumarate [periplasm] + 2 H+ [periplasm] => Fumarate [cytosol] + 2 H+ [cytosol] | several | - | - | -
fumarate reversible transport via symport, periplasmatic | Fumarate [periplasm] + H+ [periplasm] <=> Fumarate [cytosol] + H+ [cytosol] | several | - | - | -
fluvstatin-glucuronide diffusion extracellular to periplasm | fluvstatin-glucuronide [extracellular space] <=> fluvstatin-glucuronide [periplasm] | several | - | - | -
Glucuronate transport in via proton symport fluvstatin-glucuronide, periplasmatic | fluvstatin-glucuronide [periplasm] + H+ [periplasm] => fluvstatin-glucuronide [cytosol] + H+ [cytosol] | several | - | - | -
des-isopropyl-dihydro-fluvastatin-tetranor-glucuronide diffusion extracellular to periplasm | des-isopropyl-dihydro-fluvastatin-tetranor-glucuronide [extracellular space] <=> des-isopropyl-dihydro-fluvastatin-tetranor-glucuronide [periplasm] | several | - | - | -
Glucuronate transport in via proton symport des-isopropyl-dihydro-fluvastatin-tetranor-glucuronide, periplasmatic | des-isopropyl-dihydro-fluvastatin-tetranor-glucuronide [periplasm] + H+ [periplasm] => des-isopropyl-dihydro-fluvastatin-tetranor-glucuronide [cytosol] + H+ [cytosol] | several | - | - | -
beta-glucuronidase reaction product export des-isopropyl-dihydro-fluvastatin-tetranor, periplasmatic | des-isopropyl-dihydro-fluvastatin-tetranor [cytosol] => des-isopropyl-dihydro-fluvastatin-tetranor [periplasm] | several | - | - | -
des-isopropyl-dihydro-fluvastatin-tetranor diffusion extracellular to periplasm | des-isopropyl-dihydro-fluvastatin-tetranor [extracellular space] <=> des-isopropyl-dihydro-fluvastatin-tetranor [periplasm] | several | - | - | -
beta-glucuronidase reaction product export fluvastatin, periplasmatic | fluvastatin [cytosol] => fluvastatin [periplasm] | several | - | - | -
fluvastatin diffusion extracellular to periplasm | fluvastatin [extracellular space] <=> fluvastatin [periplasm] | several | - | - | -
D-Glucose 6-phosphate diffusion extracellular to periplasm | D-Glucose 6-phosphate [extracellular space] <=> D-Glucose 6-phosphate [periplasm] | several | - | - | -
Glucose-6-phosphate transport via phosphate antiport, periplasmatic | D-Glucose 6-phosphate [periplasm] + 2 phosphate [cytosol] => D-Glucose 6-phosphate [cytosol] + 2 phosphate [periplasm] | several | - | - | -
D-Galactarate diffusion extracellular to periplasm | D-Galactarate [extracellular space] <=> D-Galactarate [periplasm] | several | - | - | -
galactarate transport in via proton symport, periplasmatic | D-Galactarate [periplasm] + H+ [periplasm] <=> D-Galactarate [cytosol] + H+ [cytosol] | several | - | - | -
galactitol diffusion extracellular to periplasm | galactitol [extracellular space] <=> galactitol [periplasm] | several | - | - | -
Galactitol transport via PEP:Pyr PTS, periplasmatic | galactitol [periplasm] + Phosphoenolpyruvate [cytosol] => Galactitol 1-phosphate [cytosol] + Pyruvate [cytosol] | several | - | - | -
galacturonate transport in via proton symport, periplasmatic | D-Galacturonate [cytosol] + H+ [cytosol] <=> D-Galacturonate [periplasm] + H+ [periplasm] | several | - | - | -
D-Galacturonate diffusion extracellular to periplasm | D-Galacturonate [extracellular space] <=> D-Galacturonate [periplasm] | several | - | - | -
D-Galactose diffusion extracellular to periplasm | D-Galactose [extracellular space] <=> D-Galactose [periplasm] | several | - | - | -
D-galactose transport via ABC system, periplasmatic | ATP [cytosol] + D-Galactose [periplasm] + H2O [cytosol] => ADP [cytosol] + D-Galactose [cytosol] + H+ [cytosol] + phosphate [cytosol] | several | 3.6.3.17 | - | -
D-Galactose Transport via Proton Symport, periplasmatic | D-Galactose [periplasm] + 2 H+ [periplasm] <=> D-Galactose [cytosol] + 2 H+ [cytosol] | several | - | - | -
D-Glucosamine diffusion extracellular to periplasm | D-Glucosamine [extracellular space] <=> D-Glucosamine [periplasm] | several | - | - | -
D-glucosamine transport via PEP:Pyr PTS, periplasmatic | D-Glucosamine [periplasm] + Phosphoenolpyruvate [cytosol] => D-Glucosamine 6-phosphate [cytosol] + Pyruvate [cytosol] | several | - | - | -
glucosamine transport (proton symport), periplasmatic | D-Glucosamine [periplasm] + H+ [periplasm] <=> D-Glucosamine [cytosol] + H+ [cytosol] | several | - | - | -
gamma-butyrobetaine transport, periplasmatic | gamma-butyrobetaine [cytosol] => gamma-butyrobetaine [periplasm] | several | - | - | -
glycolaldehyde diffusion extracellular to periplasm | glycolaldehyde [extracellular space] <=> glycolaldehyde [periplasm] | several | - | - | -
Glycoaldehydye reversible transport, periplasmatic | glycolaldehyde [periplasm] <=> glycolaldehyde [cytosol] | several | - | - | -
Glycocholate diffusion extracellular to periplasm | glycocholate [extracellular space] <=> glycocholate [periplasm] | several | - | - | -
glucuronide-conjugate of 3-methoxy-acetaminophen diffusion extracellular to periplasm | glucuronide-conjugate of 3-methoxy-acetaminophen [extracellular space] <=> glucuronide-conjugate of 3-methoxy-acetaminophen [periplasm] | several | - | - | -
Glucuronate transport in via proton symport glucuronide-conjugate of 3-methoxy-acetaminophen, periplasmatic | glucuronide-conjugate of 3-methoxy-acetaminophen [periplasm] + H+ [periplasm] => glucuronide-conjugate of 3-methoxy-acetaminophen [cytosol] + H+ [cytosol] | several | - | - | -
D-gluconate diffusion extracellular to periplasm | D-gluconate [extracellular space] <=> D-gluconate [periplasm] | several | - | - | -
D-gluconate transport via proton symport, reversible, periplasmatic | D-gluconate [periplasm] + H+ [periplasm] <=> D-gluconate [cytosol] + H+ [cytosol] | several | - | - | -
D-glucarate(2-) diffusion extracellular to periplasm | D-glucarate(2-) [extracellular space] <=> D-glucarate(2-) [periplasm] | several | - | - | -
glucarate transport in via proton symport, periplasmatic | D-glucarate(2-) [periplasm] + H+ [periplasm] <=> D-glucarate(2-) [cytosol] + H+ [cytosol] | several | - | - | -
D-glucuronate diffusion extracellular to periplasm | D-glucuronate [extracellular space] <=> D-glucuronate [periplasm] | several | - | - | -
glucuronate transport in via proton symport, periplasmatic | D-glucuronate [periplasm] + H+ [periplasm] <=> D-glucuronate [cytosol] + H+ [cytosol] | several | - | - | -
D-glucose diffusion extracellular to periplasm | D-glucose [extracellular space] <=> D-glucose [periplasm] | several | - | - | -
D-glucose transport via ABC system, periplasmatic | ATP [cytosol] + D-glucose [periplasm] + H2O [cytosol] => ADP [cytosol] + D-glucose [cytosol] + H+ [cytosol] + phosphate [cytosol] | several | 3.6.3.17 | - | -
D-glucose transport via PEP:Pyr PTS, periplasmatic | D-glucose [periplasm] + Phosphoenolpyruvate [cytosol] => D-Glucose 6-phosphate [cytosol] + Pyruvate [cytosol] | several | - | - | -
D-glucose transport in via proton symport, periplasmatic | D-glucose [periplasm] + H+ [periplasm] => D-glucose [cytosol] + H+ [cytosol] | several | - | - | -
L-glutamine diffusion extracellular to periplasm | L-glutamine [extracellular space] <=> L-glutamine [periplasm] | several | - | - | -
L-glutamine transport via ABC system, periplasmatic | ATP [cytosol] + L-glutamine [periplasm] + H2O [cytosol] => ADP [cytosol] + L-glutamine [cytosol] + H+ [cytosol] + phosphate [cytosol] | several | 3.6.3.21 | - | -
Galantamine Glucuronide diffusion extracellular to periplasm | Galantamine Glucuronide [extracellular space] <=> Galantamine Glucuronide [periplasm] | several | - | - | -
Glucuronate transport in via proton symport Galantamine Glucuronide, periplasmatic | Galantamine Glucuronide [periplasm] + H+ [periplasm] => Galantamine Glucuronide [cytosol] + H+ [cytosol] | several | - | - | -
beta-glucuronidase reaction product export Galantamine, periplasmatic | Galantamine [cytosol] => Galantamine [periplasm] | several | - | - | -
Galantamine diffusion extracellular to periplasm | Galantamine [extracellular space] <=> Galantamine [periplasm] | several | - | - | -
L-glutamate diffusion extracellular to periplasm | L-glutamate [extracellular space] <=> L-glutamate [periplasm] | several | - | - | -
L-glutamate transport via ABC system, periplasmatic | ATP [cytosol] + L-glutamate [periplasm] + H2O [cytosol] => ADP [cytosol] + L-glutamate [cytosol] + H+ [cytosol] + phosphate [cytosol] | several | 3.6.3.21 | - | -
L-glutamate transport via proton symport, reversible, periplasmatic | L-glutamate [periplasm] + H+ [periplasm] <=> L-glutamate [cytosol] + H+ [cytosol] | several | - | - | -